# Cardiolipin Biosynthesis CL(18:1(9Z)/20:4(5Z,8Z,11Z,14Z)/18:0/20:4(5Z,8Z,11Z,14Z)) (SMP0215588, PW217281)

Organism: Homo sapiens
Category: Metabolite Pathway / Metabolic

## Summary
Cardiolipin (CL) is an important component of the inner mitochondrial membrane where it constitutes about 20% of the total lipid composition. It is essential for the optimal function of numerous enzymes that are involved in mitochondrial energy metabolism (Wikipedia). Cardiolipin biosynthesis occurs mainly in the mitochondria, but there also exists an alternative synthesis route for CDP-diacylglycerol that takes place in the endoplasmic reticulum. This second route may supplement this pathway. All membrane-localized enzymes are coloured dark green in the image. First, dihydroxyacetone phosphate (or glycerone phosphate) from glycolysis is used by the cytosolic enzyme glycerol-3-phosphate dehydrogenase [NAD(+)] to synthesize sn-glycerol 3-phosphate. Second, the mitochondrial outer membrane enzyme glycerol-3-phosphate acyltransferase esterifies an acyl-group to the sn-1 position of sn-glycerol 3-phosphate to form 1-acyl-sn-glycerol 3-phosphate (lysophosphatidic acid or LPA). Third, the enzyme 1-acyl-sn-glycerol-3-phosphate acyltransferase converts LPA into phosphatidic acid (PA or 1,2-diacyl-sn-glycerol 3-phosphate) by esterifying an acyl-group to the sn-2 position of the glycerol backbone. PA is then transferred to the inner mitochondrial membrane to continue cardiolipin synthesis. Fourth, magnesium-dependent phosphatidate cytidylyltransferase catalyzes the conversion of PA into CDP-diacylglycerol. Fifth, CDP-diacylglycerol--glycerol-3-phosphate 3-phosphatidyltransferase synthesizes phosphatidylglycerophosphate (PGP). Sixth, phosphatidylglycerophosphatase and protein-tyrosine phosphatase dephosphorylates PGP to form phosphatidylglycerol (PG). Last, cardiolipin synthase catalyzes the synthesis of cardiolipin by transferring a phosphatidyl group from a second CDP-diacylglycerol to PG. It requires a divalent metal cation cofactor.

## Reactions among these elements
1. Dihydroxyacetone phosphate + NADH => Glycerol 3-phosphate + NAD; catalysed by Glycerol-3-phosphate dehydrogenase [NAD(+)], cytoplasmic (GPD1)
2. Oleoyl-CoA + Glycerol 3-phosphate => Coenzyme A + LysoPA(18:1(9Z)/0:0); catalysed by Glycerol-3-phosphate acyltransferase (GPAM), glycerol-3-phosphate acyltransferase
3. LysoPA(18:1(9Z)/0:0) + Arachidonyl-CoA => PA(18:1(9Z)/20:4(5Z,8Z,11Z,14Z)) + Coenzyme A; catalysed by 1-Acyl-sn-glycerol-3-phosphate acyltransferase epsilon (AGPAT5)
4. Cytidine triphosphate + PA(18:1(9Z)/20:4(5Z,8Z,11Z,14Z)) => Pyrophosphate + CDP-DG(18:1(9Z)/20:4(5Z,8Z,11Z,14Z)); catalysed by Phosphatidate cytidylyltransferase 2 (CDS2)
5. CDP-DG(18:1(9Z)/20:4(5Z,8Z,11Z,14Z)) + Glycerol 3-phosphate => PGP(18:1(9Z)/20:4(5Z,8Z,11Z,14Z)) + Cytidine monophosphate; catalysed by CDP-diacylglycerol--glycerol-3-phosphate 3-phosphatidyltransferase, mitochondrial (PGS1)

## Proteins
Glycerol-3-phosphate dehydrogenase [NAD(+)], cytoplasmic (GPD1, P21695); 1-Acyl-sn-glycerol-3-phosphate acyltransferase epsilon (AGPAT5, Q9NUQ2); Phosphatidate cytidylyltransferase 2 (CDS2, O95674); CDP-diacylglycerol--glycerol-3-phosphate 3-phosphatidyltransferase, mitochondrial (PGS1, Q32NB8); Phosphatidylglycerophosphatase and protein-tyrosine phosphatase 1 (PTPMT1, Q8WUK0); Cardiolipin synthase (CRLS1, Q9UJA2); Glycerol-3-phosphate acyltransferase

## Genes in the diagram
GPAM

## Metabolites
Arachidonyl-CoA; CDP-DG(18:0/20:4(5Z,8Z,11Z,14Z)); CDP-DG(18:1(9Z)/20:4(5Z,8Z,11Z,14Z)); Coenzyme A; Cytidine monophosphate; Cytidine triphosphate; Dihydroxyacetone phosphate; Glycerol 3-phosphate; Hydrogen Ion; LysoPA(18:1(9Z)/0:0); NAD; NADH; Oleoyl-CoA; PA(18:1(9Z)/20:4(5Z,8Z,11Z,14Z)); PG(16:0/16:0); PGP(18:1(9Z)/20:4(5Z,8Z,11Z,14Z)); Phosphate; Pyrophosphate; Water

## References
PMID 16678169, PMID 21173190, PMID 22409430, PMID 18238778, PMID 24549054, PMID 7772607, PMID 14702039, PMID 17974005